Inositol phosphate metabolism in Bifidobacterium mongoliense DSM 21395
Subsystem of AGORA 1.03 Bifidobacterium mongoliense DSM 21395, a genome-scale metabolic model of Bifidobacterium mongoliense DSM 21395. It holds 4 reactions and 2 genes.

1. Myo-inositol-1-phosphate isomerase (MI1PI)
   1D-myo-inositol 1-phosphate(2-) <-> D-Glucose 6-phosphate  (cytosol)
   Genes: g.239961.CDS.26

2. Myo-Inositol 1-Phosphatase (MI1PP), EC 3.1.3.25
   H2O + 1D-myo-inositol 1-phosphate(2-) -> myo-inositol + phosphate  (cytosol)
   Genes: g.239961.CDS.377

3. Myo-Inositol 3-Phosphatase (MI3PP), EC 3.1.3.25
   H2O + 1D-myo-inositol 3-phosphate(2-) -> myo-inositol + phosphate  (cytosol)
   Genes: g.239961.CDS.377

4. Myo-Inositol 4-Phosphatase (MI4PP), EC 3.1.3.25
   H2O + 1D-myo-inositol 4-phosphate(2-) -> myo-inositol + phosphate  (cytosol)
   Genes: g.239961.CDS.377